One subsystem of EMBL GEMs Paenibacillus alvei DSM 29, a genome-scale metabolic model of Paenibacillus alvei DSM 29: 4 reactions and 8 genes.
The model file names no subsystems; reactions are grouped by the subsystem or pathway that their identifiers have in BiGG, VMH, KEGG or MetaCyc, so a group may be only a fragment of its pathway.

- H+ + NADPH + Succinic semialdehyde <=> Gamma-hydroxybutyrate + NADP+ in the cytosol. Gamma-hydroxybutyrate dehydrogenase (NADPH) (EC 1.1.1.-, 1.1.1.), encoded by OB446_RS47240 [WP_005549041_1].
- Myo-Inositol + NAD+ => H+ + NADH + 2-Inosose in the cytosol. Inositol 2-dehydrogenase (EC 1.1.1.18), encoded by OB446_RS32420 [WP_005542918_1] or OB446_RS33195 [WP_005543156_1] or OB446_RS47615 [WP_005549894_1] or OB446_RS58765 [WP_005551438_1].
- Acetoacetate + Succinyl-CoA => Acetoacetyl-CoA + Succinate in the cytosol. 3-oxoacid CoA-transferase (Succinyl-CoA: acetoacetate) (EC 2.8.3.5), encoded by OB446_RS60645 [WP_005547729_1] and OB446_RS60650 [WP_005547730_1].
- ATP + Phosphate + Pyruvate => AMP + H+ + Phosphoenolpyruvate + Diphosphate in the cytosol. Pyruvate,phosphate dikinase. (EC 2.7.9.1), encoded by ppdK [WP_005550062_1].

Subsystem: Central Metabolism